One subsystem of AGORA2 Staphylococcus aureus M0424, a genome-scale metabolic model of Staphylococcus aureus M0424, version 2.01: 124 reactions and 11 genes.

1. 2-methylpropionyl-ACPmalonyl-[acyl-carrier-protein] C-acyltransferase (decarboxylating), EC 2.3.1.41
   2-methylpropionyl-ACP,isobutyryl-ACP + H+ + Malonyl-[acyl-carrier protein] -> 4-methyl-3-oxo-pentanoyl-ACP + acyl carrier protein + CO2  (cytosol)
   Genes: UI9_RS11195 and UI9_RS11200

2. 4-methyl-3-oxo-pentanoyl-ACPNADP+ oxidoreductase, EC 1.1.1.100
   4-methyl-3-oxo-pentanoyl-ACP + H+ + NADPH <-> 4-methyl-3-hydroxy-pentanoyl-ACP + NADP+  (cytosol)
   Genes: UI9_RS12825

3. 3-methylbutanoyl-ACPmalonyl-[acyl-carrier-protein] C-acyltransferase (decarboxylating), EC 2.3.1.41
   3-methylbutanoyl-ACP,isovaleryl-ACP + H+ + Malonyl-[acyl-carrier protein] -> 5-methyl-3-oxo-hexanoyl-ACP + acyl carrier protein + CO2  (cytosol)
   Genes: UI9_RS11195 and UI9_RS11200

4. 5-methyl-3-oxo-hexanoyl-ACPNADP+ oxidoreductase, EC 1.1.1.100
   5-methyl-3-oxo-hexanoyl-ACP + H+ + NADPH <-> 5-methyl-3-hydroxy-hexanoyl-ACP + NADP+  (cytosol)
   Genes: UI9_RS12825

5. 5-methyl-3-hydroxy-hexanoyl-ACP hydro-lyase, EC 4.2.1.59
   5-methyl-3-hydroxy-hexanoyl-ACP -> 5-methyl-trans-hex-2-enoyl-ACP + H2O  (cytosol)

6. 5-methyl-trans-hex-2-enoyl-ACPNAD+ oxidoreductase (A-specific), EC 1.3.1.9
   5-methyl-trans-hex-2-enoyl-ACP + H+ + NADH -> 5-methyl-hexanoyl-ACP + NAD+  (cytosol)
   Genes: UI9_RS11330

7. 5-methyl-hexanoyl-ACPmalonyl-[acyl-carrier-protein] C-acyltransferase (decarboxylating), EC 2.3.1.41
   5-methyl-hexanoyl-ACP + H+ + Malonyl-[acyl-carrier protein] -> 7-methyl-3-oxo-octanoyl-ACP + acyl carrier protein + CO2  (cytosol)
   Genes: UI9_RS11200 and UI9_RS11195

8. 7-methyl-3-oxo-octanoyl-ACPNADP+ oxidoreductase, EC 1.1.1.100
   7-methyl-3-oxo-octanoyl-ACP + H+ + NADPH <-> 7-methyl-3-hydroxy-octanoyl-ACP + NADP+  (cytosol)
   Genes: UI9_RS12825

9. 7-methyl-3-hydroxy-octanoyl-ACP hydro-lyase, EC 4.2.1.59
   7-methyl-3-hydroxy-octanoyl-ACP -> 7-methyl-trans-oct-2-enoyl-ACP + H2O  (cytosol)

10. 7-methyl-trans-oct-2-enoyl-ACPNAD+ oxidoreductase (A-specific), EC 1.3.1.9
   7-methyl-trans-oct-2-enoyl-ACP + H+ + NADH -> 7-methyl-octanoyl-ACP + NAD+  (cytosol)
   Genes: UI9_RS11330

11. 7-methyl-octanoyl-ACPmalonyl-[acyl-carrier-protein] C-acyltransferase (decarboxylating), EC 2.3.1.41
   7-methyl-octanoyl-ACP + H+ + Malonyl-[acyl-carrier protein] -> 9-methyl-3-oxo-decanoyl-ACP + acyl carrier protein + CO2  (cytosol)
   Genes: UI9_RS11195 and UI9_RS11200

12. 9-methyl-3-oxo-decanoyl-ACPNADP+ oxidoreductase, EC 1.1.1.100
   9-methyl-3-oxo-decanoyl-ACP + H+ + NADPH <-> 9-methyl-3-hydroxy-decanoyl-ACP + NADP+  (cytosol)
   Genes: UI9_RS12825

13. 9-methyl-3-hydroxy-decanoyl-ACP hydro-lyase, EC 4.2.1.59
   9-methyl-3-hydroxy-decanoyl-ACP -> 9-methyl-trans-dec-2-enoyl-ACP + H2O  (cytosol)

14. 9-methyl-trans-dec-2-enoyl-ACPNAD+ oxidoreductase (A-specific), EC 1.3.1.9
   9-methyl-trans-dec-2-enoyl-ACP + H+ + NADH -> 9-methyl-decanoyl-ACP + NAD+  (cytosol)
   Genes: UI9_RS11330

15. 9-methyl-decanoyl-ACPmalonyl-[acyl-carrier-protein] C-acyltransferase (decarboxylating), EC 2.3.1.41
   9-methyl-decanoyl-ACP + H+ + Malonyl-[acyl-carrier protein] -> 11-methyl-3-oxo-dodecanoyl-ACP + acyl carrier protein + CO2  (cytosol)
   Genes: UI9_RS11200 and UI9_RS11195

16. 11-methyl-3-oxo-dodecanoyl-ACPNADP+ oxidoreductase, EC 1.1.1.100
   11-methyl-3-oxo-dodecanoyl-ACP + H+ + NADPH <-> 11-methyl-3-hydroxy-dodecanoyl-ACP + NADP+  (cytosol)
   Genes: UI9_RS12825

17. 11-methyl-3-hydroxy-dodecanoyl-ACP hydro-lyase, EC 4.2.1.59
   11-methyl-3-hydroxy-dodecanoyl-ACP -> 11-methyl-trans-dodec-2-enoyl-ACP + H2O  (cytosol)

18. 11-methyl-trans-dodec-2-enoyl-ACPNAD+ oxidoreductase (A-specific), EC 1.3.1.9
   11-methyl-trans-dodec-2-enoyl-ACP + H+ + NADH -> 11-methyl-dodecanoyl-ACP + NAD+  (cytosol)
   Genes: UI9_RS11330

19. 11-methyl-dodecanoyl-ACPmalonyl-[acyl-carrier-protein] C-acyltransferase (decarboxylating), EC 2.3.1.41
   11-methyl-dodecanoyl-ACP + H+ + Malonyl-[acyl-carrier protein] -> 13-methyl-3-oxo-tetra-decanoyl-ACP + acyl carrier protein + CO2  (cytosol)
   Genes: UI9_RS11195 and UI9_RS11200

20. 13-methyl-3-oxo-tetra-decanoyl-ACPNADP+ oxidoreductase, EC 1.1.1.100
   13-methyl-3-oxo-tetra-decanoyl-ACP + H+ + NADPH <-> 13-methyl-3-hydroxy-tetra-decanoyl-ACP + NADP+  (cytosol)
   Genes: UI9_RS12825

21. 13-methyl-3-hydroxy-tetra-decanoyl-ACP hydro-lyase, EC 4.2.1.59
   13-methyl-3-hydroxy-tetra-decanoyl-ACP -> 13-methyl-trans-tetra-dec-2-enoyl-ACP + H2O  (cytosol)

22. 13-methyl-trans-tetra-dec-2-enoyl-ACPNAD+ oxidoreductase (A-specific), EC 1.3.1.9
   13-methyl-trans-tetra-dec-2-enoyl-ACP + H+ + NADH -> 13-methyl-tetra-decanoyl-ACP + NAD+  (cytosol)
   Genes: UI9_RS11330

23. 13-methyl-tetra-decanoyl-ACPmalonyl-[acyl-carrier-protein] C-acyltransferase (decarboxylating), EC 2.3.1.41
   13-methyl-tetra-decanoyl-ACP + H+ + Malonyl-[acyl-carrier protein] -> 15-methyl-3-oxo-hexa-decanoyl-ACP + acyl carrier protein + CO2  (cytosol)
   Genes: UI9_RS11200 and UI9_RS11195

24. 15-methyl-3-oxo-hexa-decanoyl-ACPNADP+ oxidoreductase, EC 1.1.1.100
   15-methyl-3-oxo-hexa-decanoyl-ACP + H+ + NADPH <-> 15-methyl-3-hydroxy-hexa-decanoyl-ACP + NADP+  (cytosol)
   Genes: UI9_RS12825

25. 15-methyl-3-hydroxy-hexa-decanoyl-ACP hydro-lyase, EC 4.2.1.59
   15-methyl-3-hydroxy-hexa-decanoyl-ACP -> 15-methyl-trans-hexa-dec-2-enoyl-ACP + H2O  (cytosol)

26. 15-methyl-trans-hexa-dec-2-enoyl-ACPNAD+ oxidoreductase (A-specific), EC 1.3.1.9
   15-methyl-trans-hexa-dec-2-enoyl-ACP + H+ + NADH -> 15-methyl-hexa-decanoyl-ACP + NAD+  (cytosol)
   Genes: UI9_RS11330

27. 4-methyl-3-oxo-hexanoyl-ACPmalonyl-[acyl-carrier-protein] C-acyltransferase (decarboxylating), EC 2.3.1.41
   2-methylbutanoyl-ACP,2-methylbutyryl-ACP + H+ + Malonyl-[acyl-carrier protein] -> 4-methyl-3-oxo-hexanoyl-ACP + acyl carrier protein + CO2  (cytosol)
   Genes: UI9_RS11195 and UI9_RS11200

28. 4-methyl-3-oxo-hexanoyl-ACPNADP+ oxidoreductase, EC 1.1.1.100
   4-methyl-3-oxo-hexanoyl-ACP + H+ + NADPH <-> 4-methyl-3-hydroxy-hexanoyl-ACP + NADP+  (cytosol)
   Genes: UI9_RS12825

29. 4-methyl-3-hydroxy-hexanoyl-ACP hydro-lyase, EC 4.2.1.59
   4-methyl-3-hydroxy-hexanoyl-ACP -> 4-methyl-trans-hex-2-enoyl-ACP + H2O  (cytosol)

30. 4-methyl-trans-hex-2-enoyl-ACPNAD+ oxidoreductase (A-specific), EC 1.3.1.9
   4-methyl-trans-hex-2-enoyl-ACP + H+ + NADH -> 4-methyl-hexanoyl-ACP + NAD+  (cytosol)
   Genes: UI9_RS11330

31. 4-methyl-hexanoyl-ACPmalonyl-[acyl-carrier-protein] C-acyltransferase (decarboxylating), EC 2.3.1.41
   4-methyl-hexanoyl-ACP + H+ + Malonyl-[acyl-carrier protein] -> 6-methyl-3-oxo-octanoyl-ACP + acyl carrier protein + CO2  (cytosol)
   Genes: UI9_RS11195 and UI9_RS11200

32. 6-methyl-3-oxo-octanoyl-ACPNADP+ oxidoreductase, EC 1.1.1.100
   6-methyl-3-oxo-octanoyl-ACP + H+ + NADPH <-> 6-methyl-3-hydroxy-octanoyl-ACP + NADP+  (cytosol)
   Genes: UI9_RS12825

33. 6-methyl-3-hydroxy-octanoyl-ACP hydro-lyase, EC 4.2.1.59
   6-methyl-3-hydroxy-octanoyl-ACP -> 6-methyl-trans-oct-2-enoyl-ACP + H2O  (cytosol)

34. 6-methyl-trans-oct-2-enoyl-ACPNAD+ oxidoreductase (A-specific), EC 1.3.1.9
   6-methyl-trans-oct-2-enoyl-ACP + H+ + NADH -> 6-methyl-octanoyl-ACP + NAD+  (cytosol)
   Genes: UI9_RS11330

35. 6-methyl-octanoyl-ACPmalonyl-[acyl-carrier-protein] C-acyltransferase (decarboxylating), EC 2.3.1.41
   6-methyl-octanoyl-ACP + H+ + Malonyl-[acyl-carrier protein] -> 8-methyl-3-oxo-decanoyl-ACP + acyl carrier protein + CO2  (cytosol)
   Genes: UI9_RS11195 and UI9_RS11200

36. 8-methyl-3-oxo-decanoyl-ACPNADP+ oxidoreductase, EC 1.1.1.100
   8-methyl-3-oxo-decanoyl-ACP + H+ + NADPH <-> 8-methyl-3-hydroxy-decanoyl-ACP + NADP+  (cytosol)
   Genes: UI9_RS12825

37. 8-methyl-3-hydroxy-decanoyl-ACP hydro-lyase, EC 4.2.1.59
   8-methyl-3-hydroxy-decanoyl-ACP -> 8-methyl-trans-dec-2-enoyl-ACP + H2O  (cytosol)

38. 8-methyl-trans-dec-2-enoyl-ACPNAD+ oxidoreductase (A-specific), EC 1.3.1.9
   8-methyl-trans-dec-2-enoyl-ACP + H+ + NADH -> 8-methyl-decanoyl-ACP + NAD+  (cytosol)
   Genes: UI9_RS11330

39. 8-methyl-decanoyl-ACPmalonyl-[acyl-carrier-protein] C-acyltransferase (decarboxylating), EC 2.3.1.41
   8-methyl-decanoyl-ACP + H+ + Malonyl-[acyl-carrier protein] -> 10-methyl-3-oxo-dodecanoyl-ACP + acyl carrier protein + CO2  (cytosol)
   Genes: UI9_RS11195 and UI9_RS11200

40. 10-methyl-3-oxo-dodecanoyl-ACPNADP+ oxidoreductase, EC 1.1.1.100
   10-methyl-3-oxo-dodecanoyl-ACP + H+ + NADPH <-> 10-methyl-3-hydroxy-dodecanoyl-ACP + NADP+  (cytosol)
   Genes: UI9_RS12825

41. 10-methyl-3-hydroxy-dodecanoyl-ACP hydro-lyase, EC 4.2.1.59
   10-methyl-3-hydroxy-dodecanoyl-ACP -> 10-methyl-trans-dodec-2-enoyl-ACP + H2O  (cytosol)

42. 10-methyl-trans-dodec-2-enoyl-ACPNAD+ oxidoreductase (A-specific), EC 1.3.1.9
   10-methyl-trans-dodec-2-enoyl-ACP + H+ + NADH -> 10-methyl-dodecanoyl-ACP + NAD+  (cytosol)
   Genes: UI9_RS11330

43. 10-methyl-dodecanoyl-ACPmalonyl-[acyl-carrier-protein] C-acyltransferase (decarboxylating), EC 2.3.1.41
   10-methyl-dodecanoyl-ACP + H+ + Malonyl-[acyl-carrier protein] -> 12-methyl-3-oxo-tetra-decanoyl-ACP + acyl carrier protein + CO2  (cytosol)
   Genes: UI9_RS11200 and UI9_RS11195

44. 12-methyl-3-oxo-tetra-decanoyl-ACPNADP+ oxidoreductase, EC 1.1.1.100
   12-methyl-3-oxo-tetra-decanoyl-ACP + H+ + NADPH <-> 12-methyl-3-hydroxy-tetra-decanoyl-ACP + NADP+  (cytosol)
   Genes: UI9_RS12825

45. 12-methyl-3-hydroxy-tetra-decanoyl-ACP hydro-lyase, EC 4.2.1.59
   12-methyl-3-hydroxy-tetra-decanoyl-ACP -> 12-methyl-trans-tetra-dec-2-enoyl-ACP + H2O  (cytosol)

46. 12-methyl-trans-tetra-dec-2-enoyl-ACPNAD+ oxidoreductase (A-specific), EC 1.3.1.9
   12-methyl-trans-tetra-dec-2-enoyl-ACP + H+ + NADH -> 12-methyl-tetra-decanoyl-ACP + NAD+  (cytosol)
   Genes: UI9_RS11330

47. 12-methyl-tetra-decanoyl-ACPmalonyl-[acyl-carrier-protein] C-acyltransferase (decarboxylating), EC 2.3.1.41
   12-methyl-tetra-decanoyl-ACP + H+ + Malonyl-[acyl-carrier protein] -> 14-methyl-3-oxo-hexa-decanoyl-ACP + acyl carrier protein + CO2  (cytosol)
   Genes: UI9_RS11200 and UI9_RS11195

48. 14-methyl-3-oxo-hexa-decanoyl-ACPNADP+ oxidoreductase, EC 1.1.1.100
   14-methyl-3-oxo-hexa-decanoyl-ACP + H+ + NADPH <-> 14-methyl-3-hydroxy-hexa-decanoyl-ACP + NADP+  (cytosol)
   Genes: UI9_RS12825

49. 14-methyl-3-hydroxy-hexa-decanoyl-ACP hydro-lyase, EC 4.2.1.59
   14-methyl-3-hydroxy-hexa-decanoyl-ACP -> 14-methyl-trans-hexa-dec-2-enoyl-ACP + H2O  (cytosol)

50. 14-methyl-trans-hexa-dec-2-enoyl-ACPNAD+ oxidoreductase (A-specific), EC 1.3.1.9
   14-methyl-trans-hexa-dec-2-enoyl-ACP + H+ + NADH -> 14-methyl-hexa-decanoyl-ACP + NAD+  (cytosol)
   Genes: UI9_RS11330

51. acyl-CoA dehydrogenase (octanoyl-CoA), reversed, EC 1.3.8.7, 1.3.8.8
   H+ + NADH + trans-Oct-2-enoyl-CoA -> NAD+ + Octanoyl-CoA (n-C8:0CoA)  (cytosol)
   Genes: UI9_RS03915 or UI9_RS07075

52. acyl-CoA dehydrogenase (decanoyl-CoA), reversed, EC 1.3.8.7, 1.3.8.8
   trans-Dec-2-enoyl-CoA + H+ + NADH -> Decanoyl-CoA (n-C10:0CoA) + NAD+  (cytosol)
   Genes: UI9_RS03915 or UI9_RS07075

53. acyl-CoA dehydrogenase (dodecanoyl-CoA), reversed, EC 1.3.8.7, 1.3.8.8
   trans-Dodec-2-enoyl-CoA + H+ + NADH -> Dodecanoyl-CoA (n-C12:0CoA) + NAD+  (cytosol)
   Genes: UI9_RS03915 or UI9_RS07075

54. acyl-CoA dehydrogenase (tetradecanoyl-CoA), reversed, EC 1.3.8.7, 1.3.8.8
   H+ + NADH + trans-Tetradec-2-enoyl-CoA -> NAD+ + Tetradecanoyl-CoA (n-C14:0CoA)  (cytosol)
   Genes: UI9_RS03915 or UI9_RS07075

55. acyl-CoA dehydrogenase (hexadecanoyl-CoA), irreversible, EC 1.3.8.7, 1.3.8.8
   H+ + trans-Hexadec-2-enoyl-CoA + NADH -> NAD+ + Palmitoyl-CoA (n-C16:0CoA)  (cytosol)
   Genes: UI9_RS03915 or UI9_RS07075

56. 10-methyl-trans-undec-2-enoyl-ACPNAD+ oxidoreductase (A-specific), EC 1.3.1.9
   10-methyl-trans-undec-2-enoyl-ACP + H+ + NADH -> 10-methyl-undecanoyl-ACP + NAD+  (cytosol)
   Genes: UI9_RS11330

57. 10-methyl-undecanoyl-ACPmalonyl-[acyl-carrier-protein] C-acyltransferase (decarboxylating), EC 2.3.1.41
   10-methyl-undecanoyl-ACP + H+ + Malonyl-[acyl-carrier protein] -> 12-methyl-3-oxo-tridecanoyl-ACP + acyl carrier protein + CO2  (cytosol)
   Genes: UI9_RS11195 and UI9_RS11200

58. 12-methyl-3-oxo-tridecanoyl-ACPNADP+ oxidoreductase, EC 1.1.1.100
   12-methyl-3-oxo-tridecanoyl-ACP + H+ + NADPH <-> 12-methyl-3-hydroxy-tridecanoyl-ACP + NADP+  (cytosol)
   Genes: UI9_RS12825

59. 12-methyl-trans-tridec-2-enoyl-ACPNAD+ oxidoreductase (A-specific), EC 1.3.1.9
   12-methyl-trans-tridec-2-enoyl-ACP + H+ + NADH -> 12-methyl-tridecanoyl-ACP + NAD+  (cytosol)
   Genes: UI9_RS11330

60. 12-methyl-tridecanoyl-ACPmalonyl-[acyl-carrier-protein] C-acyltransferase (decarboxylating), EC 2.3.1.41
   12-methyl-tridecanoyl-ACP + H+ + Malonyl-[acyl-carrier protein] -> 14-methyl-3-oxo-pentadecanoyl-ACP + acyl carrier protein + CO2  (cytosol)
   Genes: UI9_RS11195 and UI9_RS11200

61. 14-methyl-3-oxo-pentadecanoyl-ACPNADP+ oxidoreductase, EC 1.1.1.100
   14-methyl-3-oxo-pentadecanoyl-ACP + H+ + NADPH <-> 14-methyl-3-hydroxy-pentadecanoyl-ACP + NADP+  (cytosol)
   Genes: UI9_RS12825

62. 14-methyl-trans-pentadec-2-enoyl-ACPNAD+ oxidoreductase (A-specific), EC 1.3.1.9
   14-methyl-trans-pentadec-2-enoyl-ACP + H+ + NADH -> 14-methyl-pentadecanoyl-ACP + NAD+  (cytosol)
   Genes: UI9_RS11330

63. 4-methyl-trans-pent-2-enoyl-ACPNAD+ oxidoreductase (A-specific), EC 1.3.1.9
   4-methyl-trans-pent-2-enoyl-ACP + H+ + NADH -> 4-methyl-pentanoyl-ACP + NAD+  (cytosol)
   Genes: UI9_RS11330

64. 4-methyl-pentanoyl-ACPmalonyl-[acyl-carrier-protein] C-acyltransferase (decarboxylating), EC 2.3.1.41
   4-methyl-pentanoyl-ACP + H+ + Malonyl-[acyl-carrier protein] -> 6-methyl-3-oxo-heptanoyl-ACP + acyl carrier protein + CO2  (cytosol)
   Genes: UI9_RS11195 and UI9_RS11200

65. 6-methyl-3-oxo-heptanoyl-ACPNADP+ oxidoreductase, EC 1.1.1.100
   6-methyl-3-oxo-heptanoyl-ACP + H+ + NADPH <-> 6-methyl-3-hydroxy-heptanoyl-ACP + NADP+  (cytosol)
   Genes: UI9_RS12825

66. 6-methyl-trans-hept-2-enoyl-ACPNAD+ oxidoreductase (A-specific), EC 1.3.1.9
   6-methyl-trans-hept-2-enoyl-ACP + H+ + NADH -> 6-methyl-heptanoyl-ACP + NAD+  (cytosol)
   Genes: UI9_RS11330

67. 6-methyl-heptanoyl-ACPmalonyl-[acyl-carrier-protein] C-acyltransferase (decarboxylating), EC 2.3.1.41
   6-methyl-heptanoyl-ACP + H+ + Malonyl-[acyl-carrier protein] -> 8-methyl-3-oxo-nonanoyl-ACP + acyl carrier protein + CO2  (cytosol)
   Genes: UI9_RS11200 and UI9_RS11195

68. 8-methyl-3-oxo-nonanoyl-ACPNADP+ oxidoreductase, EC 1.1.1.100
   8-methyl-3-oxo-nonanoyl-ACP + H+ + NADPH <-> 8-methyl-3-hydroxy-nonanoyl-ACP + NADP+  (cytosol)
   Genes: UI9_RS12825

69. 8-methyl-trans-non-2-enoyl-ACPNAD+ oxidoreductase (A-specific), EC 1.3.1.9
   8-methyl-trans-non-2-enoyl-ACP + H+ + NADH -> 8-methyl-nonanoyl-ACP + NAD+  (cytosol)
   Genes: UI9_RS11330

70. 8-methyl-nonanoyl-ACPmalonyl-[acyl-carrier-protein] C-acyltransferase (decarboxylating), EC 2.3.1.41
   8-methyl-nonanoyl-ACP + H+ + Malonyl-[acyl-carrier protein] -> 10-methyl-3-oxo-undecanoyl-ACP + acyl carrier protein + CO2  (cytosol)
   Genes: UI9_RS11195 and UI9_RS11200

71. 10-methyl-3-oxo-undecanoyl-ACPNADP+ oxidoreductase, EC 1.1.1.100
   10-methyl-3-oxo-undecanoyl-ACP + H+ + NADPH <-> 10-methyl-3-hydroxy-undecanoyl-ACP + NADP+  (cytosol)
   Genes: UI9_RS12825

72. 2-Methylprop-2-enoyl-CoA (2-Methylbut-2-enoyl-CoA), EC 4.2.1.17
   2-methylcrotonoyl-CoA(4-) + H2O <-> (2S,3S)-3-hydroxy-2-methylbutanoyl-CoA(4-)  (cytosol)
   Genes: UI9_RS07340

73. 3-hydroxyacyl-CoA dehydrogenase (2-Methylacetoacetyl-CoA), EC 1.1.1.35
   (2S,3S)-3-hydroxy-2-methylbutanoyl-CoA(4-) + NAD+ <-> 2-methylacetoacetyl-CoA(4-) + H+ + NADH  (cytosol)
   Genes: (UI9_RS07340 or UI9_RS04245) and UI9_RS07340

74. Fatty-Acid- Coenzyme A Ligase (Tetradecanoate), EC 6.2.1.3
   ATP + CoA + tetradecanoate (n-C14:0) -> AMP + Diphosphate + Tetradecanoyl-CoA (n-C14:0CoA)  (cytosol)
   Genes: UI9_RS07095 or UI9_RS09335 or UI9_RS07350

75. C160 Fatty Acid Activation, EC 6.2.1.3
   ATP + CoA + Hexadecanoate (n-C16:0) -> AMP + Palmitoyl-CoA (n-C16:0CoA) + Diphosphate  (cytosol)
   Genes: UI9_RS07095 or UI9_RS09335 or UI9_RS07350

76. Fatty-Acid- Coenzyme A Ligase (Hexadecenoate)
   ATP + CoA + Hexadecenoate (n-C16:1) <-> AMP + Hexadecenoyl-CoA (n-C16:1CoA) + Diphosphate  (cytosol)
   Genes: UI9_RS07095 or UI9_RS09335 or UI9_RS07350

77. C180 Fatty Acid Activation, EC 6.2.1.3
   ATP + CoA + octadecanoate (n-C18:0) -> AMP + Diphosphate + Stearoyl-CoA (n-C18:0CoA)  (cytosol)
   Genes: UI9_RS09335 or UI9_RS07350 or UI9_RS07095

78. C181 Fatty Acid Activation, EC 6.2.1.3
   ATP + CoA + octadecenoate (n-C18:1) -> AMP + Octadecenoyl-CoA (n-C18:1CoA) + Diphosphate  (cytosol)
   Genes: UI9_RS07350 or UI9_RS09335 or UI9_RS07095

79. fatty-acid--CoA ligase (ANTEISO15), EC 6.2.1.3
   ATP + CoA + Fatty acid (Anteiso-C15:0) <-> fa4coa,Anteiso-C15:0 CoA Anteisopentadecanoyl-CoA + AMP + Diphosphate  (cytosol)
   Genes: UI9_RS07350 or UI9_RS09335 or UI9_RS07095

80. fatty-acid--CoA ligase (ANTEISO17), EC 6.2.1.3
   ATP + CoA + Fatty acid (Anteiso-C17:0) <-> fa12coa,Anteiso-C17:0 CoA Anteisoheptadecanoyl-CoA + AMP + Diphosphate  (cytosol)
   Genes: UI9_RS07095 or UI9_RS07350 or UI9_RS09335

81. fatty-acid--CoA ligase (ISO14), EC 6.2.1.3
   ATP + CoA + Fatty acid (Iso-C14:0) <-> AMP + fa1coa,Iso-C14:0 CoA Isotetradecanoyl-CoA + Diphosphate  (cytosol)
   Genes: UI9_RS09335 or UI9_RS07350 or UI9_RS07095

82. fatty-acid--CoA ligase (ISO15), EC 6.2.1.3
   ATP + CoA + Fatty acid (Iso-C15:0) <-> AMP + fa3coa,Iso-C15:0 CoA Isopentadecanoyl-CoA + Diphosphate  (cytosol)
   Genes: UI9_RS07095 or UI9_RS07350 or UI9_RS09335

83. fatty-acid--CoA ligase (ISO16), EC 6.2.1.3
   ATP + CoA + Fatty acid (iso-C16:0) <-> AMP + fa6coa,Iso-C16:0 CoA Isohexadecanoyl-CoA + Diphosphate  (cytosol)
   Genes: UI9_RS07350 or UI9_RS09335 or UI9_RS07095

84. fatty-acid--CoA ligase (ISO17), EC 6.2.1.3
   ATP + CoA + Fatty acid (Iso-C17:0) <-> AMP + fa11coa, Iso-C17:0 CoA Isoheptadecanoyl-CoA + Diphosphate  (cytosol)
   Genes: UI9_RS07350 or UI9_RS09335 or UI9_RS07095

85. 3-hydroxyacyl-CoA dehydrogenase (acetoacetyl-CoA), EC 1.1.1.35
   Acetoacetyl-CoA + H+ + NADH <-> (S)-3-hydroxybutanoyl-CoA(4-) + NAD+  (cytosol)
   Genes: UI9_RS07340 and (UI9_RS07340 or UI9_RS04245)

86. 3-hydroxyacyl-CoA dehydrogenase (3-oxohexanoyl-CoA), EC 1.1.1.35
   3-Oxohexanoyl-CoA + H+ + NADH <-> (S)-3-Hydroxyhexanoyl-CoA + NAD+  (cytosol)
   Genes: UI9_RS07340 and (UI9_RS04245 or UI9_RS07340)

87. 3-hydroxyacyl-CoA dehydrogenase (3-oxooctanoyl-CoA), EC 1.1.1.35
   3-Oxooctanoyl-CoA + H+ + NADH <-> (S)-3-Hydroxyoctanoyl-CoA + NAD+  (cytosol)
   Genes: UI9_RS07340 and (UI9_RS07340 or UI9_RS04245)

88. 3-hydroxyacyl-CoA dehydrogenase (3-oxodecanoyl-CoA), EC 1.1.1.35
   3-Oxodecanoyl-CoA + H+ + NADH <-> (S)-3-Hydroxydecanoyl-CoA + NAD+  (cytosol)
   Genes: UI9_RS07340 and (UI9_RS04245 or UI9_RS07340)

89. 3-hydroxyacyl-CoA dehydrogenase (3-oxododecanoyl-CoA), EC 1.1.1.35
   3-Oxododecanoyl-CoA + H+ + NADH <-> (S)-3-Hydroxydodecanoyl-CoA + NAD+  (cytosol)
   Genes: (UI9_RS04245 or UI9_RS07340) and UI9_RS07340

90. 3-hydroxyacyl-CoA dehydrogenase (3-oxotetradecanoyl-CoA), EC 1.1.1.35
   3-Oxotetradecanoyl-CoA + H+ + NADH <-> (S)-3-Hydroxytetradecanoyl-CoA + NAD+  (cytosol)
   Genes: UI9_RS07340 and (UI9_RS04245 or UI9_RS07340)

91. 3-hydroxyacyl-CoA dehydrogenase (3-oxohexadecanoyl-CoA), EC 1.1.1.35
   3-oxopalmitoyl-CoA(4-) + H+ + NADH <-> (S)-3-Hydroxyhexadecanoyl-CoA + NAD+  (cytosol)
   Genes: (UI9_RS07340 or UI9_RS04245) and UI9_RS07340

92. 3-hydroxyadipyl-CoA dehydrogenase (NADH), EC 1.1.1.35
   (3S)-3-Hydroxyadipyl-CoA + NAD+ -> H+ + NADH + 3-Oxoadipyl-CoA  (cytosol)
   Genes: (UI9_RS07340 or UI9_RS04245) and UI9_RS07340

93. beta-ketoacyl-ACP synthase, EC 2.3.1.41
   Acetyl-ACP + H+ + Malonyl-[acyl-carrier protein] -> acyl carrier protein + Acetoacetyl-ACP + CO2  (cytosol)
   Genes: UI9_RS11195 and UI9_RS11200

94. 3-oxoacyl-[acyl-carrier-protein] reductase (n-C4:0), EC 1.1.1.100
   Acetoacetyl-ACP + H+ + NADPH <-> (3R)-3-Hydroxyacyl-[acyl-carrier protein] + NADP+  (cytosol)
   Genes: UI9_RS12825

95. 3-hydroxyacyl-[acyl-carrier-protein] dehydratase (n-C4:0), EC 4.2.1.59
   (3R)-3-Hydroxyacyl-[acyl-carrier protein] -> But-2-enoyl-[acyl-carrier protein] + H2O  (cytosol)

96. enoyl-[acyl-carrier-protein] reductase (NADH) (n-C4:0), EC 1.3.1.9
   But-2-enoyl-[acyl-carrier protein] + H+ + NADH -> Butyryl-ACP (n-C4:0ACP) + NAD+  (cytosol)
   Genes: UI9_RS11330

97. 3-oxoacyl-[acyl-carrier-protein] synthase (n-C6:0), EC 2.3.1.41
   Butyryl-ACP (n-C4:0ACP) + H+ + Malonyl-[acyl-carrier protein] -> 3-Oxohexanoyl-[acyl-carrier protein] + acyl carrier protein + CO2  (cytosol)
   Genes: UI9_RS11200 and UI9_RS11195

98. 3-oxoacyl-[acyl-carrier-protein] reductase (n-C6:0), EC 1.1.1.100
   3-Oxohexanoyl-[acyl-carrier protein] + H+ + NADPH <-> (R)-3-Hydroxyhexanoyl-[acyl-carrier protein] + NADP+  (cytosol)
   Genes: UI9_RS12825

99. 3-hydroxyacyl-[acyl-carrier-protein] dehydratase (n-C6:0), EC 4.2.1.59
   (R)-3-Hydroxyhexanoyl-[acyl-carrier protein] -> H2O + trans-Hex-2-enoyl-[acyl-carrier protein]  (cytosol)

100. enoyl-[acyl-carrier-protein] reductase (NADH) (n-C6:0), EC 1.3.1.9
   H+ + NADH + trans-Hex-2-enoyl-[acyl-carrier protein] -> Hexanoyl-ACP (n-C6:0ACP) + NAD+  (cytosol)
   Genes: UI9_RS11330

101. 3-oxoacyl-[acyl-carrier-protein] synthase (n-C8:0), EC 2.3.1.41
   H+ + Hexanoyl-ACP (n-C6:0ACP) + Malonyl-[acyl-carrier protein] -> 3-Oxooctanoyl-[acyl-carrier protein] + acyl carrier protein + CO2  (cytosol)
   Genes: UI9_RS11200 and UI9_RS11195

102. 3-oxoacyl-[acyl-carrier-protein] reductase (n-C8:0), EC 1.1.1.100
   3-Oxooctanoyl-[acyl-carrier protein] + H+ + NADPH <-> (R)-3-Hydroxyoctanoyl-[acyl-carrier protein] + NADP+  (cytosol)
   Genes: UI9_RS12825

103. 3-hydroxyacyl-[acyl-carrier-protein] dehydratase (n-C8:0), EC 4.2.1.59
   (R)-3-Hydroxyoctanoyl-[acyl-carrier protein] -> H2O + trans-Oct-2-enoyl-[acyl-carrier protein]  (cytosol)

104. enoyl-[acyl-carrier-protein] reductase (NADH) (n-C8:0), EC 1.3.1.9
   H+ + NADH + trans-Oct-2-enoyl-[acyl-carrier protein] -> NAD+ + Octanoyl-ACP (n-C8:0ACP)  (cytosol)
   Genes: UI9_RS11330

105. 3-oxoacyl-[acyl-carrier-protein] synthase (n-C10:0), EC 2.3.1.41
   H+ + Malonyl-[acyl-carrier protein] + Octanoyl-ACP (n-C8:0ACP) -> 3-Oxodecanoyl-[acyl-carrier protein] + acyl carrier protein + CO2  (cytosol)
   Genes: UI9_RS11200 and UI9_RS11195

106. 3-oxoacyl-[acyl-carrier-protein] reductase (n-C10:0), EC 1.1.1.100
   3-Oxodecanoyl-[acyl-carrier protein] + H+ + NADPH <-> (R)-3-Hydroxydecanoyl-[acyl-carrier protein] + NADP+  (cytosol)
   Genes: UI9_RS12825

107. 3-hydroxyacyl-[acyl-carrier-protein] dehydratase (n-C10:0), EC 4.2.1.59
   (R)-3-Hydroxydecanoyl-[acyl-carrier protein] -> H2O + trans-Dec-2-enoyl-[acyl-carrier protein]  (cytosol)

108. enoyl-[acyl-carrier-protein] reductase (NADH) (n-C10:0), EC 1.3.1.9
   H+ + NADH + trans-Dec-2-enoyl-[acyl-carrier protein] -> Decanoyl-ACP (n-C10:0ACP) + NAD+  (cytosol)
   Genes: UI9_RS11330

109. 3-oxoacyl-[acyl-carrier-protein] synthase (n-C12:0), EC 2.3.1.41
   Decanoyl-ACP (n-C10:0ACP) + H+ + Malonyl-[acyl-carrier protein] -> 3-Oxododecanoyl-[acyl-carrier protein] + acyl carrier protein + CO2  (cytosol)
   Genes: UI9_RS11200 and UI9_RS11195

110. 3-oxoacyl-[acyl-carrier-protein] reductase (n-C12:0), EC 1.1.1.100
   3-Oxododecanoyl-[acyl-carrier protein] + H+ + NADPH <-> (R)-3-Hydroxydodecanoyl-[acyl-carrier protein] + NADP+  (cytosol)
   Genes: UI9_RS12825

111. 3-hydroxyacyl-[acyl-carrier-protein] dehydratase (n-C12:0), EC 4.2.1.59
   (R)-3-Hydroxydodecanoyl-[acyl-carrier protein] -> H2O + trans-Dodec-2-enoyl-[acyl-carrier protein]  (cytosol)

112. enoyl-[acyl-carrier-protein] reductase (NADH) (n-C12:0), EC 1.3.1.9
   H+ + NADH + trans-Dodec-2-enoyl-[acyl-carrier protein] -> Dodecanoyl-ACP (n-C12:0ACP) + NAD+  (cytosol)
   Genes: UI9_RS11330

113. 3-oxoacyl-[acyl-carrier-protein] synthase (n-C14:0), EC 2.3.1.41
   Dodecanoyl-ACP (n-C12:0ACP) + H+ + Malonyl-[acyl-carrier protein] -> 3-Oxotetradecanoyl-[acyl-carrier protein] + acyl carrier protein + CO2  (cytosol)
   Genes: UI9_RS11200 and UI9_RS11195

114. 3-oxoacyl-[acyl-carrier-protein] reductase (n-C14:0), EC 1.1.1.100
   3-Oxotetradecanoyl-[acyl-carrier protein] + H+ + NADPH <-> (R)-3-Hydroxytetradecanoyl-[acyl-carrier protein] + NADP+  (cytosol)
   Genes: UI9_RS12825

115. 3-hydroxyacyl-[acyl-carrier-protein] dehydratase (n-C14:0), EC 4.2.1.59
   (R)-3-Hydroxytetradecanoyl-[acyl-carrier protein] -> H2O + trans-Tetradec-2-enoyl-[acyl-carrier protein]  (cytosol)

116. enoyl-[acyl-carrier-protein] reductase (NADH) (n-C14:0), EC 1.3.1.9
   H+ + NADH + trans-Tetradec-2-enoyl-[acyl-carrier protein] -> Myristoyl-ACP (n-C14:0ACP) + NAD+  (cytosol)
   Genes: UI9_RS11330

117. 3-oxoacyl-[acyl-carrier-protein] synthase (n-C16:0), EC 2.3.1.41
   H+ + Malonyl-[acyl-carrier protein] + Myristoyl-ACP (n-C14:0ACP) -> 3-Oxohexadecanoyl-[acyl-carrier protein] + acyl carrier protein + CO2  (cytosol)
   Genes: UI9_RS11200 and UI9_RS11195

118. 3-oxoacyl-[acyl-carrier-protein] reductase (n-C16:0), EC 1.1.1.100
   3-Oxohexadecanoyl-[acyl-carrier protein] + H+ + NADPH <-> R-3-hydroxypalmitoyl-[acyl-carrier protein] + NADP+  (cytosol)
   Genes: UI9_RS12825

119. 3-hydroxyacyl-[acyl-carrier-protein] dehydratase (n-C16:0), EC 4.2.1.59
   R-3-hydroxypalmitoyl-[acyl-carrier protein] -> H2O + trans-Hexadec-2-enoyl-[acyl-carrier protein]  (cytosol)

120. enoyl-[acyl-carrier-protein] reductase (NADH) (n-C16:0), EC 1.3.1.9
   H+ + NADH + trans-Hexadec-2-enoyl-[acyl-carrier protein] -> NAD+ + Palmitoyl-ACP (n-C16:0ACP)  (cytosol)
   Genes: UI9_RS11330

121. 3-oxoacyl-[acyl-carrier-protein] synthase (n-C18:0), EC 2.3.1.41
   H+ + Malonyl-[acyl-carrier protein] + Palmitoyl-ACP (n-C16:0ACP) -> 3-Oxooctadecanoyl-[acyl-carrier protein] + acyl carrier protein + CO2  (cytosol)
   Genes: UI9_RS11200 and UI9_RS11195

122. 3-oxoacyl-[acyl-carrier-protein] reductase (n-C18:0), EC 1.1.1.100
   3-Oxooctadecanoyl-[acyl-carrier protein] + H+ + NADPH <-> (R)-3-Hydroxyoctadecanoyl-[acyl-carrier protein] + NADP+  (cytosol)
   Genes: UI9_RS12825

123. 3-hydroxyacyl-[acyl-carrier-protein] dehydratase (n-C18:0), EC 4.2.1.59
   (R)-3-Hydroxyoctadecanoyl-[acyl-carrier protein] -> H2O + trans-octadec-2-enoyl-[acyl-carrier protein]  (cytosol)

124. enoyl-[acyl-carrier-protein] reductase (NADH) (n-C18:0), EC 1.3.1.9
   H+ + NADH + trans-octadec-2-enoyl-[acyl-carrier protein] -> NAD+ + Octadecanoyl-ACP (n-C18:0ACP)  (cytosol)
   Genes: UI9_RS11330

Subsystem: Fatty acid synthesis